EMBL GEMs Streptococcus sanguinis SK36: Threonine and Lysine Metabolism
Organism: Streptococcus sanguinis SK36
13 reactions and 12 genes.
The model file names no subsystems; reactions are grouped by the subsystem or pathway that their identifiers have in BiGG, VMH, KEGG or MetaCyc, so a group may be only a fragment of its pathway.

1. Aspartate kinase, EC 2.7.2.4
   L-Aspartate + ATP <-> 4-Phospho-L-aspartate + ADP  (cytosol)
   Genes: YP_001035868.1

2. Aspartate-semialdehyde dehydrogenase, EC 1.2.1.11
   L-Aspartate 4-semialdehyde + NADP+ + Phosphate <-> 4-Phospho-L-aspartate + H+ + NADPH  (cytosol)
   Genes: YP_001035149.1

3. L-allo-threonine dehydrogenase, EC 1.1.1.381
   L-Allo-threonine + NADP+ <-> L-2-Amino-3-oxobutanoate + H+ + NADPH  (cytosol)
   Genes: YP_001034298.1

4. Homoserine dehydrogenase (NADPH), EC 1.1.1.3
   L-Homoserine + NADP+ <-> L-Aspartate 4-semialdehyde + H+ + NADPH  (cytosol)
   Genes: YP_001035008.1

5. Dihydrodipicolinate synthase
   L-Aspartate 4-semialdehyde + Pyruvate -> 2,3-Dihydrodipicolinate + H+ + 2 H2O  (cytosol)
   Genes: YP_001035148.1

6. Dihydrodipicolinate reductase (NADPH), EC 1.3.1.26
   2,3-Dihydrodipicolinate + H+ + NADPH -> NADP+ + 2,3,4,5-Tetrahydrodipicolinate  (cytosol)
   Genes: YP_001035048.1

7. Tetrahydrodipicolinate succinylase, EC 2.3.1.117
   H2O + Succinyl-CoA + 2,3,4,5-Tetrahydrodipicolinate -> CoA + N-Succinyl-2-L-amino-6-oxoheptanedioate  (cytosol)
   Genes: YP_001036090.1

8. Succinyldiaminopimelate transaminase, EC 2.6.1.17
   2-Oxoglutarate + N-Succinyl-LL-2,6-diaminoheptanedioate <-> L-Glutamate + N-Succinyl-2-L-amino-6-oxoheptanedioate  (cytosol)

9. Homoserine kinase, EC 2.7.1.39
   ATP + L-Homoserine -> ADP + H+ + O-Phospho-L-homoserine  (cytosol)
   Genes: YP_001035009.1

10. Threonine synthase, EC 4.2.3.1
   H2O + O-Phospho-L-homoserine -> Phosphate + L-Threonine  (cytosol)
   Genes: YP_001034107.1

11. Succinyl-diaminopimelate desuccinylase, EC 3.5.1.18
   H2O + N-Succinyl-LL-2,6-diaminoheptanedioate -> LL-2,6-Diaminoheptanedioate + Succinate  (cytosol)
   Genes: YP_001034725.1 or YP_001035233.2

12. Diaminopimelate epimerase, EC 5.1.1.7
   LL-2,6-Diaminoheptanedioate <-> Meso-2,6-Diaminoheptanedioate  (cytosol)

13. Diaminopimelate decarboxylase, EC 4.1.1.20
   Meso-2,6-Diaminoheptanedioate + H+ -> CO2 + L-Lysine  (cytosol)
   Genes: YP_001035719.1

Genes: YP_001035149.1, YP_001035868.1, YP_001034298.1, YP_001035719.1, YP_001035048.1, YP_001035148.1, YP_001035008.1, YP_001035009.1, YP_001034725.1, YP_001035233.2, YP_001036090.1, YP_001034107.1